Model Exported from COBRA Toolbox (emilpaulitz/PCM): MetaCyc:UMP biosynthesis I
Organism: an organism or community that the file does not name
4 reactions and 2 genes.

- H2O, water + 2 Adenosine 5-triphosphate + Glutamine + Bicarbonate => 2 Adenosine 5-diphosphate + Orthophosphate + Glutamate + 2 H+, proton + Carbamoyl phosphate in the chloroplast. CBP synthase (EC 6.3.5.5), encoded by ATBur_0_1G36520 and ATBur_0_3G36790.
- 2 H+, proton + Orotate + 5-Phosphoribosyl 1-pyrophosphate => Diphosphate, Pyrophosphate + Orotidine 5'-phosphate in the chloroplast. orotidine-5'-phosphate:diphosphate phospho-alpha-D-ribosyl-transferase (reversible), no gene assigned. Evidence and GPR from Uniprot or BRENDA
- Diphosphate, Pyrophosphate + Orotidine 5'-phosphate => 2 H+, proton + Orotate + 5-Phosphoribosyl 1-pyrophosphate in the chloroplast. orotidine-5'-phosphate:diphosphate phospho-alpha-D-ribosyl-transferase, no gene assigned. Evidence and GPR from Uniprot or BRENDA
- Orotidine 5'-phosphate => 2 H+, proton + Uridine 5-phosphate + CO2, carbon dioxide in the chloroplast. orotidine-5'-phosphate carboxy-lyase (UMP-forming), no gene assigned. Evidence and GPR from Uniprot or BRENDA

Genes: ATBur_0_1G36520, ATBur_0_3G36790